MetaCyc:L-arginine biosynthesis II (acetyl cycle) in an organism or community that the file does not name
Subsystem of Model Exported from COBRA Toolbox (emilpaulitz/PCM), a genome-scale metabolic model of an organism or community that the file does not name. It holds 10 reactions and 12 genes.

1. 2-(Nomega-L-arginino)succinate arginine-lyase (fumarate-forming), EC 4.3.2.1
   N-(L-Arginino)succinate <=> L-Arginine + 2 H+, proton + Fumarate  (chloroplast)
   Genes: ATTaz_0_5G19230
   Rhea 24020, 24021; KEGG R01086; MetaNetX MNXR138059

2. N2-Acetyl-L-ornithine:L-glutamate N-acetyltransferase, EC 2.3.1.35
   Glutamate + H+, proton + N-Acetylornithine => L-Ornithine + N-Acetyl-L-glutamate  (chloroplast)
   Rhea 15349, 15350; KEGG R02282; MetaNetX MNXR102221

3. Carbamoyl-phosphate:L-ornithine carbamoyltransferase, EC 2.1.3.3
   L-Ornithine + Carbamoyl phosphate <=> Orthophosphate + L-Citrulline  (chloroplast)
   Genes: ATTaz_0_1G66580
   Rhea 19513, 19514; KEGG R01398; MetaNetX MNXR102137

4. L-Citrulline:L-aspartate ligase (AMP-forming), EC 6.3.4.5
   Adenosine 5-triphosphate + Aspartate + L-Citrulline => Diphosphate, Pyrophosphate + Adenosine 5-monophosphate + N-(L-Arginino)succinate  (chloroplast)
   Genes: ATTaz_0_4G31920
   Rhea 10932, 10933; KEGG R01954; MetaNetX MNXR138060

5. ATP:N-acetyl-L-glutamate 5-phosphotransferase, EC 2.7.2.8
   Adenosine 5-triphosphate + H+, proton + N-Acetyl-L-glutamate <=> Adenosine 5-diphosphate + N-Acetyl-L-glutamate 5-phosphate  (chloroplast)
   Genes: ATTaz_0_3G52920
   Rhea 14629, 14630; KEGG R02649; MetaNetX MNXR95256

6. N-acetyl-L-glutamate-5-semialdehyde:NADP+ 5-oxidoreductase (phosphrylating), EC 1.2.1.38
   NADP+ + Orthophosphate + H+, proton + N-Acetyl-L-glutamate 5-semialdehyde <=> NADPH + N-Acetyl-L-glutamate 5-phosphate  (chloroplast)
   Genes: ATTaz_0_2G19890
   Rhea 21588, 21589; KEGG R03443; MetaNetX MNXR95530

7. acetyl-CoA:L-glutamate N-acetyltransferase, EC 2.3.1.1
   [FA0705] CoA 2:0 [Acetyl coenzyme A] + Glutamate + H+, proton <=> CoA + N-Acetyl-L-glutamate  (chloroplast)
   Genes: At2g22910 or At2g37500 or At4g37670
   Rhea 24292, 24293; KEGG R00259; MetaNetX MNXR190531

8. N2-Acetyl-L-ornithine:2-oxoglutarate aminotransferase, EC 2.6.1.11
   alpha-Ketoglutarate, 2-Oxoglutarate + H+, proton + N-Acetylornithine <=> Glutamate + N-Acetyl-L-glutamate 5-semialdehyde  (chloroplast)
   Genes: ATTaz_0_1G71630
   Rhea 18049, 18050; KEGG R02283; MetaNetX MNXR95388

9. Gln synthetase, EC 6.3.1.2
   Adenosine 5-triphosphate + Ammonia + Glutamate => Adenosine 5-diphosphate + Orthophosphate + Glutamine + H+, proton  (chloroplast)
   Genes: ATTaz_0_5G35770
   Rhea 16169, 16170; KEGG R00253; MetaNetX MNXR100024

10. CBP synthase, EC 6.3.5.5
   H2O, water + 2 Adenosine 5-triphosphate + Glutamine + Bicarbonate => 2 Adenosine 5-diphosphate + Orthophosphate + Glutamate + 2 H+, proton + Carbamoyl phosphate  (chloroplast)
   Genes: ATTaz_0_1G36220 and ATTaz_0_3G36810
   Rhea 18633, 18634; KEGG R00575; MetaNetX MNXR96485